Caulo (uditakankananonononono/mega27-02-virtual-cell), a genome-scale metabolic model of an organism or community that the file does not name: subsystems with one or two reactions
The model file names no subsystems; reactions are grouped by the subsystem or pathway that their identifiers have in BiGG, VMH, KEGG or MetaCyc, so a group may be only a fragment of its pathway.

Pantothenate and CoA biosynthesis
- 2-Dehydropantoate <=> 3-Methyl-2-oxobutanoate + Formaldehyde in the cytosol. 2-dehydropantoate formaldehyde-lyase (3-methyl-2-oxobutanoate-forming) (EC 2.1.2.11, 4.1.2.12), encoded by CCNA_01723.

Benzoate degradation
- CoA + 3-Oxoadipyl-CoA => Acetyl-CoA + Succinyl-CoA in the cytosol. 3-oxoadipyl-CoA thiolase (EC 2.3.1.16, 2.3.1.174), encoded by CCNA_01168 or CCNA_02490.
- 4-Carboxymuconolactone + H+ => 5-Oxo-4,5-dihydrofuran-2-acetate + CO2 in the cytosol. 4 carboxymuconolactone decarboxylase (EC 4.1.1.44), no gene assigned.

Urea cycle and metabolism of amino groups
- 4-Aminobutanal + H2O + NADP+ <=> 4-Aminobutanoate + 2 H+ + NADPH in the cytosol. 4-Aminobutyraldehyde:NAD+ oxidoreductase (EC 1.2.1.3), encoded by CCNA_00424 or CCNA_03695.

Cofactor and Prosthetic Group Biosynthesis, Thiamine Metabolism
- 4-Hydroxy-benzyl alcohol + NAD+ <=> 4-Hydroxybenzaldehyde + H+ + NADH in the cytosol. 4 hydroxy benzyl alcohol dehydrogenase, no gene assigned.

Alternate Carbon, Butanediol Metabolism
- R Acetoin + CoA + NAD+ => Acetaldehyde + Acetyl-CoA + H+ + NADH in the cytosol. Acetoin dehydrogenase, encoded by CCNA_02478 or (CCNA_02709 and CCNA_03763).

Coenzymes and prosthetic groups
- 5-amino-1-(5-phospho-D-ribosyl)imidazole + H2O => 4-Amino-5-hydroxymethyl-2-methylpyrimidine + Glycolaldehyde + 0.5 O2 + Phosphate in the cytosol. 4 amino 5 hydroxymethyl 2 methylpyrimidine synthetase, encoded by CCNA_02109 or CCNA_03158.

Purine metabolism (De novo)
- 5-amino-1-(5-phospho-D-ribosyl)imidazole + ATP + CO2 + H2O => 5-amino-1-(5-phospho-D-ribosyl)imidazole-4-carboxylate + ADP + 2 H+ + Phosphate in the cytosol. Phosphoribosylaminoimidazole carboxylase  ATP dependent, encoded by CCNA_03393 or (CCNA_03392 and CCNA_03393).
- ATP + Glycine + 5-Phospho-beta-D-ribosylamine <=> ADP + N1-(5-Phospho-D-ribosyl)glycinamide + H+ + Phosphate in the cytosol. Phosphoribosylamine---glycine ligase (EC 6.3.4.13), no gene assigned.

IMP Biosynthesis
- 5-amino-1-(5-phospho-D-ribosyl)imidazole + CO2 <=> 5-amino-1-(5-phospho-D-ribosyl)imidazole-4-carboxylate + H+ in the cytosol. Phosphoribosylaminoimidazole carboxylase (EC 4.1.1.21), encoded by CCNA_03393.

Glycerolipid metabolism
- D-Glyceraldehyde + H+ + NADPH <=> Glycerol + NADP+ in the cytosol. Alcohol dehydrogenase  glycerol  NADP (EC 1.1.1.2, 1.1.1.21, 1.1.1.372, 1.1.1.72), encoded by CCNA_03097.
- D-Glyceraldehyde + H2O + NAD+ => (R)-Glycerate + 2 H+ + NADH in the cytosol. D-Glyceraldehyde dehydrogenase (EC 1.2.1.3), encoded by CCNA_00424 or CCNA_00865 or CCNA_03695.

Tryptophan metabolism
- H2O + Indole 3 acetaldehyde + NAD+ => 2 H+ + Indole 3 acetate + NADH in the cytosol. Aldehyde dehydrogenase (indole-3-acetaldehyde, NAD) (EC 1.2.1.3), encoded by CCNA_00865 or CCNA_03695.
- 2 Oxoadipate + CoA + NAD+ => CO2 + Glutaryl-CoA mitochondria + NADH in the cytosol. ODH2E, encoded by CCNA_00342.

Ubiquinone Biosynthesis
- 2-Demethylmenaquinone 8 + S-Adenosyl-L-methionine + H+ => S-Adenosyl-L-homocysteine + Menaquinol 8 in the cytosol. S-adenosylmethione:2-demthylmenaquinone methyltransferase (menaquinone 8), encoded by CCNA_03823.

beta-Alanine metabolism
- Beta-Alanine + Pyruvate <=> L-Alanine + Malonate semialdehyde in the cytosol. B alanine pyruvate aminotransferase (EC 2.6.1.18), encoded by CCNA_03245.

Cofactor and Prosthetic Group Biosynthesis, Pantothenate and CoA Biosynthesis
- ATP + H+ + Pantetheine 4'-phosphate => Dephospho-CoA + Diphosphate in the cytosol. ATP:pantetheine-4'-phosphate adenylyltransferase (EC 2.7.7.3), encoded by CCNA_01652.

Pentose and glucuronate interconversions
- L-Arabinose + H+ + NADPH => L Arabinitol + NADP+ in the cytosol. Arabinose reductase (EC 1.1.1.2, 1.1.1.21), encoded by CCNA_03541.

arsenate detoxification II
- Arsenate + Reduced thioredoxin + 2 H+ => Arsenite + H2O + Oxidized thioredoxin in the cytosol. Arsenate reductase (thioredoxin) (EC 1.20.4.1, 1.20.4.4), encoded by CCNA_02429.

Cell Envelope Biosynthesis, Cellulose Metabolism
- Cellobiose + H2O => 2 D-Glucose in the periplasm. Beta glucosidase  periplasmic, encoded by CCNA_01162.

Pyrimidine metabolism
- N-Carbamoyl-beta-alanine + H2O + 2 H+ => Beta-Alanine + CO2 + Ammonium in the cytosol. Beta-ureidopropionase (EC 3.5.1.6), encoded by CCNA_00871.
- Cytidine + DUTP <=> CMP + DUDP + H+ in the cytosol. DUTP:cytidine 5'-phosphotransferase (EC 2.7.1.48), no gene assigned.

ROS Detoxification
- 2 Hydrogen peroxide => 2 H2O + O2 in the cytosol. Catalase (EC 1.11.1.21, 1.11.1.6), encoded by CCNA_03138.
- 2 H+ + 2 Superoxide anion => Hydrogen peroxide + O2 in the cytosol. Superoxide dismutase (EC 1.15.1.1), encoded by CCNA_01650 or CCNA_01855 or CCNA_03672.

Sulfite metabolism
- Hydrogen cyanide + Thiosulfate => H+ + Sulfite + Thiocyanate in the cytosol. Cyanide sulfurtransferase (EC 2.8.1.1), encoded by CCNA_01492 or CCNA_02956.

Glyoxylate and dicarboxylate metabolism
- 4 Hydroxy 2 oxoglutarate <=> Glyoxylate + Pyruvate in the cytosol. 2-dehydro-3-deoxy-phosphogluconate aldolase (EC 4.1.3.16, 4.1.3.42), encoded by CCNA_01562.
- (R)-3-Hydroxybutyryl-CoA <=> Crotonoyl-CoA + H2O in the cytosol. (3R)-3-Hydroxybutanoyl-CoA hydro-lyase (EC 4.2.1.55), encoded by CCNA_00991 or CCNA_01891 or CCNA_02185.

Lysine biosynthesis
- 2,3-Dihydrodipicolinate + H+ + NADH => NAD+ + 2,3,4,5-Tetrahydrodipicolinate in the cytosol. Dihydrodipicolinate reductase (NADH) reversible (EC 1.3.1.26), encoded by CCNA_03664.

One carbon pool by folate
- 7,8-Dihydrofolate + H+ + NADH => NAD+ + 5,6,7,8-Tetrahydrofolate in the cytosol. Dihydrofolate reductase (NAD+) (EC 1.5.1.3), no gene assigned.
- S Aminomethyldihydrolipoylprotein CH6NS2X + 5,6,7,8-Tetrahydrofolate => Dihydrolipolprotein H2S2X + 5,10-Methylenetetrahydrofolate + Ammonium in the cytosol. Glycine cleavage complex (EC 2.1.2.10), encoded by CCNA_03463.

Inositol Metabolism
- D-2,3-Diketo 4-deoxy-epi-inositol + H2O => 2-Deoxy-5-keto-D-gluconic acid + H+ in the cytosol. D-2,3-Diketo 4-deoxy-epi-inositol dehydratase (EC 3.7.1), encoded by CCNA_01357 and CCNA_01359.

Alternate Carbon and Nitrogen source, D Amino acids Metabolism
- L-Cysteine <=> D-Cysteine in the cytosol. Cysteine racemase, no gene assigned.

NAD Metabolism
- Deamino-NAD+ + H2O => AMP + 2 H+ + Nicotinate D-ribonucleotide in the cytosol. Deamino-NAD+ nucleotidohydrolase (EC 3.6.1.22, 3.6.1.9), encoded by CCNA_01336 or CCNA_02545.
- ATP + Deamino-NAD+ + L-Glutamine + H2O => AMP + L-Glutamate + H+ + NAD+ + Diphosphate in the cytosol. Nicotinate-mononucleotide adenylyltransferase (EC 6.3.5.1), encoded by CCNA_03058 or CCNA_03734.

Methane metabolism
- Formate + NAD+ => CO2 + NADH in the cytosol. Formate dehydrogenase (EC 1.2.1.2), encoded by CCNA_01300 or CCNA_01301 or CCNA_02230.

Galactose metabolism
- D-Galactose 6-phosphate <=> D-Tagatose 6-phosphate in the cytosol. Galactose-6-phosphate isomerase, no gene assigned.
- Beta D-Galactose => D-Galactose in the cytosol. Aldose 1-epimerase (galactose) (EC 5.1.3.3), encoded by CCNA_01485.

Membrane Metabolism
- 5 L Glutamyl L alanine => 5-Oxoproline + L-Alanine in the cytosol. GGLUCT2, no gene assigned.

Glucan Metabolism
- Beta-1,3/1,4-glucan (Barley, n=4, Glc beta1->3,4 Glc) + 3 H2O => 4 D-Glucose in the cytosol. Glucan hydrolysis by beta-1,4- and beta-1,3 glucosidase, encoded by CCNA_00384 or CCNA_01019 or CCNA_03149.
- Beta-1,3/1,4-glucan (Barley, n=6, Glc beta1->3,4 Glc) + 5 H2O => 6 D-Glucose in the cytosol. Glucan hydrolysis by beta-1,4- and beta-1,3 glucosidase, encoded by CCNA_00384 or CCNA_01019 or CCNA_03149.

Lipid Metabolism
- ATP + (R)-Glycerate => 3-Phospho-D-glycerate + ADP + H+ in the cytosol. Glycerate kinase, no gene assigned.
- ATP + Glycerol => ADP + Glycerol 3-phosphate + H+ in the cytosol. Glycerol kinase (reversible), encoded by CCNA_01281.

Photorespiration/Glyoxylate Degredation
- Glyoxylate + H+ + NADH + Ammonium => Glycine + H2O + NAD+ in the cytosol. Gylcine dehydrogenase (deamidating), encoded by CCNA_03689.
- H+ + Oxalate => CO2 + Formate in the cytosol. Oxalate decarboxylase (EC 4.1.1.2), no gene assigned.

Calvin cycle/Pentose phosphate pathway
- (R)-S-Lactoylglutathione <=> Reduced glutathione + Methylglyoxal in the cytosol. Glyoxalase I; Ni-dependent (EC 4.4.1.5), encoded by CCNA_01375.

Phenylacetyl-CoA pathway
- (3S)-3-Hydroxyadipyl-CoA => Hydrogen + 3-Oxoadipyl-CoA in the cytosol. 3-hydroxyadipyl-CoA dehydrogenase, encoded by CCNA_01891.

Cholesterol metabolism
- Acetoacetyl-CoA + Acetyl-CoA + H2O => CoA + H+ + Hydroxymethylglutaryl CoA in the cytosol. Hydroxymethylglutaryl CoA synthase (EC 2.3.3.10), encoded by CCNA_01498.

Terpenoid backbone biosynthesis
- Hydroxymethylglutaryl CoA => Acetoacetate + Acetyl-CoA in the cytosol. Hydroxymethylglutaryl-CoA lyase (EC 4.1.3.4), encoded by CCNA_00500.

Inorganic polyphosphates metabolism
- H2O + Diphosphate => 2 Phosphate + H+ in the cytosol. Inorganic diphosphatase, encoded by CCNA_00045.

Fatty acid elongation
- Acetyl-CoA + 20 H+ + 7 Malonyl CoA + 14 NADPH => 7 CO2 + 8 CoA + 6 H2O + Hexadecanoate (n-C16:0) + 14 NADP+ in the cytosol. B-ketoacyl synthetase (palmitate, n-C16:0) (EC 2.3.1.41, 2.3.1.85), encoded by CCNA_01432 or (CCNA_01345 and CCNA_01746 and CCNA_01750 and CCNA_01989) or (CCNA_01345 and CCNA_01746 and CCNA_01750 and CCNA_03833).

L-alpha-aminoadipic acid (L-AAA) biosynthesis
- 2-Oxoglutarate + L-Lysine <=> L 2 Aminoadipate 6 semialdehyde + L-Glutamate in the cytosol. R00457, no gene assigned.

Laminarine Metabolism
- H2O + Laminaribiose => 2 D-Glucose in the cytosol. Laminaribiase, encoded by CCNA_01019 or CCNA_03149.

Alternate Carbon
- D-Mannose <=> D-Glucose in the cytosol. Manose epimerase, no gene assigned.

Energy Production and Conversion
- L-Malate + Menaquinone 7 => Menaquinol 7 + Oxaloacetate in the cytosol. Malate dehydrogenase (menaquinone 7 as acceptor), no gene assigned.

Cofactor and Prosthetic Group Biosynthesis, Terpenoid backbone biosynthesis
- 2-C-methyl-D-erythritol 4-phosphate + CTP + H+ => 4-(cytidine 5'-diphospho)-2-C-methyl-D-erythritol + Diphosphate in the cytosol. 2-C-methyl-D-erythritol 4-phosphate cytidylyltransferase, no gene assigned.

Cysteine and methionine metabolism
- L-Methionine <=> D-Methionine in the cytosol. METRR, encoded by CCNA_03204.

Channel-type facilitator
- Nitrite [cytosol] <=> Nitrite [extracellular space]. Nitrite transport, extracellular, encoded by CCNA_02439.

ATP-driven transport
- ATP [cytosol] + H2O [cytosol] + Sodium [extracellular space] => ADP [cytosol] + H+ [cytosol] + Sodium [cytosol] + Phosphate [cytosol]. NAabc, encoded by CCNA_00881.
- ATP [cytosol] + H2O [cytosol] + Nitrate [extracellular space] => ADP [cytosol] + H+ [cytosol] + Nitrate [cytosol] + Phosphate [cytosol]. NO3abc, encoded by CCNA_02718.

NO3 transport
- Nitrate [extracellular space] <=> Nitrate [cytosol]. Nitrate transport, extracellular, encoded by CCNA_02439.

Biomass and maintenance functions
- ATP + H2O => ADP + H+ + Phosphate in the cytosol. Nucleoside-triphosphatase (ATP) (EC 3.6.1.15, 3.6.1.3, 3.6.1.5, 3.6.1.8, 3.6.3.1, 3.6.3.10, 3.6.3.11, 3.6.3.12, 3.6.3.14, 3.6.3.15, 3.6.3.16, 3.6.3.17, 3.6.3.18, 3.6.3.19, 3.6.3.2, 3.6.3.20, 3.6.3.21, 3.6.3.22, 3.6.3.23, 3.6.3.24, 3.6.3.25, 3.6.3.26, 3.6.3.27, 3.6.3.28, 3.6.3.29, 3.6.3.3, 3.6.3.30, 3.6.3.31, 3.6.3.32, 3.6.3.33, 3.6.3.34, 3.6.3.35, 3.6.3.36, 3.6.3.37, 3.6.3.38, 3.6.3.39, 3.6.3.4, 3.6.3.40, 3.6.3.41, 3.6.3.42, 3.6.3.43, 3.6.3.44, 3.6.3.46, 3.6.3.47, 3.6.3.48, 3.6.3.49, 3.6.3.5, 3.6.3.50, 3.6.3.51, 3.6.3.52, 3.6.3.53, 3.6.3.54, 3.6.3.6, 3.6.3.7, 3.6.3.8, 3.6.3.9, 3.6.4.1, 3.6.4.10, 3.6.4.11, 3.6.4.12, 3.6.4.13, 3.6.4.2, 3.6.4.3, 3.6.4.4, 3.6.4.5, 3.6.4.6, 3.6.4.7, 3.6.4.8, 3.6.4.9), encoded by CCNA_00010.
- ATP + H2O => ADP + H+ + Phosphate in the cytosol. ATP maintenance requirement (EC 3.6.1.15, 3.6.1.3, 3.6.1.5), no gene assigned.

Membrane bioenergetics
- 2 H+ [cytosol] + Menaquinol 7 [cytosol] + Nitrate [cytosol] => H2O [cytosol] + 2 H+ [extracellular space] + Menaquinone 7 [cytosol] + Nitrite [cytosol]. Nitrate reductase, encoded by CCNA_00651 and CCNA_00652.

Porphyrin and chlorophyll metabolism
- Dihydrosirohydrochlorin + NADP+ => H+ + NADPH + Sirohydrochlorin in the cytosol. PC2DHG, encoded by CCNA_01175.

Phenylalanine metabolism
- H2O + O2 + Phenethylamine => Hydrogen peroxide + Ammonium + Phenylacetaldehyde in the cytosol. Phenethylamine oxidase (EC 1.4.3.21, 1.4.3.22, 1.4.3.4, 1.4.3.6), encoded by CCNA_02683.

Aromatic Compounds Degradation, Phenylacetyl CoA Catabolom
- H2O + Phenethylamine + Pyrroloquinoline-quinone => Ammonium + Phenylacetaldehyde + Reduced pyrroloquinoline-quinone in the periplasm. Phenethylamine pqq  oxidoreductase  deaminating, no gene assigned.

Glyoxylate Biosynthesis
- L 1 Pyrroline 3 hydroxy 5 carboxylate + H2O + H+ <=> L 4 Hydroxyglutamate semialdehyde in the cytosol. PHCHGS, no gene assigned.

Aromatic Compounds Degradation, Homogentisate pathway
- O2 + L-Phenylalanine + Tetrahydromonapterin => Dihydromonapterin + H2O + L-Tyrosine in the cytosol. L Phenylalanine tetrahydrobiopterinoxygen oxidoreductase  Tetrahydromonapterin, encoded by CCNA_01684.

Nucleotides and nucleic acids
- ATP + N2-Formyl-N1-(5-phospho-D-ribosyl)glycinamide + L-Glutamine + H2O => ADP + 2-(Formamido)-N1-(5-phospho-D-ribosyl)acetamidine + L-Glutamate + 2 H+ + Phosphate in the cytosol. Phosphoribosylformylglycinamidine synthase (EC 6.3.5.3), encoded by (CCNA_02583 and CCNA_02586) or (CCNA_02577 and CCNA_02583 and CCNA_02586).
- 2 H2O + O2 + Urate => Allantoin + CO2 + Hydrogen peroxide in the cytosol. Uricase (EC 1.7.3.3), encoded by CCNA_02703.

Translation
- Alpha-D-Ribose 5-phosphate + Uracil => H2O + Pseudouridine 5 phosphate in the cytosol. Pseudouridylate synthase, encoded by CCNA_00485.

Vitamin B6 metabolism
- O2 + Pyridoxine => Hydrogen peroxide + Pyridoxal in the cytosol. Pyridoxine oxidase (EC 1.1.3.12, 1.4.3.5), encoded by CCNA_00966.
- H+ + NADPH + Pyridoxal => NADP+ + Pyridoxine in the cytosol. Pyridoxine:NADP+ 4-oxidoreductase (EC 1.1.1.65), encoded by CCNA_03097.

Pyridoxine Metabolism
- 2 Hydrogen peroxide + Pyridoxamine => 2 H2O + Ammonium + 0.5 O2 + Pyridoxal in the cytosol. Pyridoxal oxidase (EC 1.4.3.5), encoded by CCNA_00966.

PEP-dependent transporter
- Phosphoenolpyruvate [cytosol] + D-Sorbitol [extracellular space] => Pyruvate [cytosol] + D-Sorbitol 6-phosphate [cytosol]. D-sorbitol transport via PEP:Pyr PTS, encoded by CCNA_00241 and CCNA_00892.
- H2O [cytosol] + Phosphoenolpyruvate [cytosol] + UDP-N-acetyl-3-O-(1-carboxyvinyl)-D-glucosamine [extracellular space] => 3 H+ [cytosol] + Phosphate [cytosol] + Pyruvate [cytosol] + UDP-N-acetyl-3-O-(1-carboxyvinyl)-D-glucosamine [cytosol]. UACCpts, no gene assigned.

Glycogen and sucrose metabolism
- H2O + Sucrose 6-phosphate => Phosphate + Sucrose in the cytosol. Sucrose-phosphate phosphatase (EC 3.1.3.24), no gene assigned.

Oxidoreduction of electron transfer metabolites
- H+ + NADPH + Succinyl-CoA <=> CoA + NADP+ + Succinic semialdehyde in the cytosol. Succinyl-coA reductase (NADPH) (EC 1.2.1.76), encoded by CCNA_03242.

Thiamine metabolism
- L-Cysteine + 1-deoxy-D-xylulose + Oxidized ferredoxin + L-Tyrosine => 4-Hydroxy-benzyl alcohol + 4-Methyl-5-(2-hydroxyethyl)-thiazole + CO2 + Reduced ferredoxin + H2O + 2 H+ + Ammonium + Pyruvate in the cytosol. Thiazole synthesis from xylulose, encoded by CCNA_02414.

Aminosugar metabolism
- UDP-N-acetyl-D-glucosamine <=> UDP-N-acetyl-D-galactosamine in the cytosol. UDP-N-acetylglucosamine 4-epimerase (EC 5.1.3.2, 5.1.3.7), no gene assigned.

Cell Wall/Membrane/Envelope Metabolism
- N-Acetyl-D-glucosamine 1-phosphate + UTP + H+ => Diphosphate + UDP-N-acetyl-D-glucosamine in the cytosol. UDP-N-acetylglucosamine diphosphorylase, encoded by CCNA_02389.
- Phosphoenolpyruvate + UDP-N-acetyl-D-glucosamine => Phosphate + UDP-N-acetyl-3-O-(1-carboxyvinyl)-D-glucosamine in the cytosol. UDP-N-acetylglucosamine 1-carboxyvinyltransferase, encoded by CCNA_02435.

Amino sugar and nucleotide sugar metabolism
- H+ + NADH + UDP-N-acetyl-3-O-(1-carboxyvinyl)-D-glucosamine => NAD+ + UDP-N-acetylmuramate in the cytosol. UAGHD, encoded by CCNA_02628.

UREA CYCLE
- H2O + 2 H+ + Urea => CO2 + 2 Ammonium in the cytosol. Urease (EC 3.5.1.5), encoded by CCNA_02051.